AGORA2 Escherichia coli KTE190: Nitrogen metabolism
Organism: Escherichia coli KTE190
7 reactions and 6 genes.

- Cyanate + Water => Carbamate in the cytosol. carbamate hydro-lyase (EC 4.2.1.104), encoded by WP_000616247.1 or A13Q_RS19625.
- Carbamate + 2 proton <=> Carbon dioxide + Ammonium in the cytosol. carbamate hydro-lyase (EC 4.2.1.104), encoded by WP_000616247.1 or A13Q_RS19625.
- Cyanate + proton + Bicarbonate <=> Carbamate + Carbon dioxide in the cytosol. Cyanate C-N-lyase, encoded by A13Q_RS19625 or WP_000616247.1.
- Water + Nicotinamide adenine dinucleotide + Ammonium <=> 2 proton + Hydroxylamine + Nicotinamide adenine dinucleotide - reduced in the cytosol. NADH:hydroxylamine oxidoreductase, encoded by WP_000458817.1 or A13Q_RS16830.
- Nicotinamide adenine dinucleotide - reduced + 2 Nitric oxide + 2 O2 => proton + Nicotinamide adenine dinucleotide + 2 Nitrate in the cytosol. nitric oxide dioxygenase (EC 1.14.12.17), encoded by 1181736.3.3100_88.peg.
- Nicotinamide adenine dinucleotide phosphate - reduced + 2 Nitric oxide + 2 O2 => proton + Nicotinamide adenine dinucleotide phosphate + 2 Nitrate in the cytosol. nitric oxide dioxygenase (EC 1.14.12.17), encoded by 1181736.3.3100_88.peg.
- Water + 2 proton + (-)-Ureidoglycolate => Carbon dioxide + glyoxylate + 2 Ammonium in the cytosol. Ureidoglycolate hydrolase (EC 3.5.3.19), encoded by A13Q_RS18835.

Genes: WP_000616247.1, A13Q_RS19625, WP_000458817.1, A13Q_RS16830, 1181736.3.3100_88.peg, A13Q_RS18835